Cardiolipin Biosynthesis CL(16:1(9Z)/20:3(11Z,14Z,17Z)/22:5(4Z,7Z,10Z,13Z,16Z)/18:4(6Z,9Z,12Z,15Z)) (SMP0285260)

Organism: Mus musculus
Category: Metabolite Pathway / Metabolic

Reactions among these elements:
1. Dihydroxyacetone phosphate + NADH => Glycerol 3-phosphate + NAD; catalyst: Glycerol-3-phosphate dehydrogenase [NAD(+)], cytoplasmic (Gpd1)

Proteins:
Glycerol-3-phosphate dehydrogenase [NAD(+)], cytoplasmic (Gpd1, P13707); Glycerol-3-phosphate dehydrogenase [NAD(+)], cytoplasmic (Gpd1, Q5DTS5); 1-Acyl-sn-glycerol-3-phosphate acyltransferase epsilon (Agpat5, Q9D1E8); 1-acyl-sn-glycerol-3-phosphate acyltransferase epsilon (Agpat5, Q8CGN6); Phosphatidate cytidylyltransferase 2 (Cds2, Q99L43); Phosphatidate cytidylyltransferase 2 (Cds2, Q6NSU1); CDP-diacylglycerol--glycerol-3-phosphate 3-phosphatidyltransferase, mitochondrial (Pgs1, Q8BHF7); CDP-diacylglycerol--glycerol-3-phosphate 3-phosphatidyltransferase, mitochondrial (Pgs1, Q8R4R7); Phosphatidylglycerophosphatase and protein-tyrosine phosphatase 1 (Ptpmt1, Q66GT5); Phosphatidylglycerophosphatase and protein-tyrosine phosphatase 1 (Ptpmt1, Q9D622); Glycerol-3-phosphate acyltransferase; Cardiolipin synthase

Genes in the diagram:
Gpam, Crls1

Metabolites:
Coenzyme A; Cytidine monophosphate; Cytidine triphosphate; Dihydroxyacetone phosphate; Eicosatrienoyl-CoA; Glycerol 3-phosphate; Hydrogen Ion; LysoPA(16:1(9Z)/0:0); NAD; NADH; PG(16:0/16:0); Phosphate; Pyrophosphate; Water

Description:
Cardiolipin (CL) is an important component of the inner mitochondrial membrane where it constitutes about 20% of the total lipid composition. It is essential for the optimal function of numerous enzymes that are involved in mitochondrial energy metabolism (Wikipedia). Cardiolipin biosynthesis occurs mainly in the mitochondria, but there also exists an alternative synthesis route for CDP-diacylglycerol that takes place in the endoplasmic reticulum. This second route may supplement this pathway. All membrane-localized enzymes are coloured dark green in the image. First, dihydroxyacetone phosphate (or glycerone phosphate) from glycolysis is used by the cytosolic enzyme glycerol-3-phosphate dehydrogenase [NAD(+)] to synthesize sn-glycerol 3-phosphate. Second, the mitochondrial outer membrane enzyme glycerol-3-phosphate acyltransferase esterifies an acyl-group to the sn-1 position of sn-glycerol 3-phosphate to form 1-acyl-sn-glycerol 3-phosphate (lysophosphatidic acid or LPA). Third, the enzyme 1-acyl-sn-glycerol-3-phosphate acyltransferase converts LPA into phosphatidic acid (PA or 1,2-diacyl-sn-glycerol 3-phosphate) by esterifying an acyl-group to the sn-2 position of the glycerol backbone. PA is then transferred to the inner mitochondrial membrane to continue cardiolipin synthesis. Fourth, magnesium-dependent phosphatidate cytidylyltransferase catalyzes the conversion of PA into CDP-diacylglycerol. Fifth, CDP-diacylglycerol--glycerol-3-phosphate 3-phosphatidyltransferase synthesizes phosphatidylglycerophosphate (PGP). Sixth, phosphatidylglycerophosphatase and protein-tyrosine phosphatase dephosphorylates PGP to form phosphatidylglycerol (PG). Last, cardiolipin synthase catalyzes the synthesis of cardiolipin by transferring a phosphatidyl group from a second CDP-diacylglycerol to PG. It requires a divalent metal cation cofactor.

References:
PMID 3027100, PMID 3755721, PMID 3015943, PMID 1721057, PMID 16682971, PMID 16141072